AGORA 1.03 Bifidobacterium boum DSM 20432: Alanine and aspartate metabolism
Organism: Bifidobacterium boum DSM 20432
9 reactions and 12 genes.

1. Alanine Racemase, EC 5.1.1.1
   L-alanine <=> D-alanine  (cytosol)
   Genes: g.239935.CDS.1113

2. D-alanine--D-alanine ligase (EC 6.3.2.4)
   2 D-alanine + ATP => ADP + D-Alanyl-D-alanine + H+ + phosphate  (cytosol)
   Genes: unknown gene

3. Argininosuccinate Lyase, EC 4.3.2.1
   N(omega)-(L-Arginino)succinate <=> L-argininium(1+) + Fumarate  (cytosol)
   Genes: g.239935.CDS.1770

4. argininosuccinate synthase, reversible
   L-aspartate(1-) + ATP + L-citrulline <=> AMP + N(omega)-(L-Arginino)succinate + H+ + Diphosphate  (cytosol)
   Genes: g.239935.CDS.1668

5. Asparagine Synthase (Glutamine-Hydrolysing), EC 6.3.5.4
   L-aspartate(1-) + ATP + L-glutamine + H2O => AMP + L-asparagine + L-glutamate(1-) + H+ + Diphosphate  (cytosol)

6. L-Asparagine Amidohydrolase / Cyanoamino Acid Metabolism / Nitrogen Metabolism Ec:3.5.1.1 Ec:3.5.1.38
   L-asparagine + H2O => L-aspartate(1-) + Ammonium  (cytosol)
   Genes: g.239935.CDS.1044

7. asparagine synthetase, EC 6.3.1.1, 6.3.5.4
   L-aspartate(1-) + ATP + Ammonium => AMP + L-asparagine + H+ + Diphosphate  (cytosol)

8. L-aspartase, EC 4.3.1.1
   L-aspartate(1-) => Fumarate + Ammonium  (cytosol)
   Genes: g.239935.CDS.528

9. Aspartate Transaminase, EC 2.6.1.1
   2-Oxoglutarate + L-aspartate(1-) <=> L-glutamate(1-) + Oxaloacetate  (cytosol)
   Genes: g.239935.CDS.1319 or g.239935.CDS.1094 or g.239935.CDS.305 or g.239935.CDS.1440 or g.239935.CDS.1064 or g.239935.CDS.376 or g.239935.CDS.847

Genes: g.239935.CDS.1113, g.239935.CDS.1770, g.239935.CDS.1668, g.239935.CDS.528, g.239935.CDS.1319, g.239935.CDS.1094, g.239935.CDS.305, g.239935.CDS.1440, g.239935.CDS.1064, g.239935.CDS.376, g.239935.CDS.847, g.239935.CDS.1044